De Novo Triacylglycerol Biosynthesis TG(14:0/20:4(5Z,8Z,11Z,14Z)/22:4(7Z,10Z,13Z,16Z)) (SMP0088278, PW089297)

Organism: Rattus norvegicus
Category: Metabolic

Reactions:
1. NADH + Dihydroxyacetone phosphate + Hydrogen Ion => NAD + Glycerol 3-phosphate; enzyme: Glycerol-3-phosphate dehydrogenase [NAD(+)], cytoplasmic (Gpd1l)
2. Tetradecanoyl-CoA + Glycerol 3-phosphate => Coenzyme A + LPA(14:0/0:0); enzyme: Glycerol-3-phosphate acyltransferase 2, mitochondrial (Gpat2)
3. Transport: LPA(14:0/0:0) [Mitochondrial Outer Membrane] => LPA(14:0/0:0) [Endoplasmic Reticulum Membrane]
4. Arachidonyl-CoA + LPA(14:0/0:0) => Coenzyme A + PA(14:0/20:4(5Z,8Z,11Z,14Z)); enzyme: 1-acylglycerol-3-phosphate O-acyltransferase 1
5. PA(14:0/20:4(5Z,8Z,11Z,14Z)) + Water => DG(14:0/20:4(5Z,8Z,11Z,14Z)/0:0) + Phosphate; enzyme: Lipin 2
6. DG(14:0/20:4(5Z,8Z,11Z,14Z)/0:0) + Adrenoyl-CoA => Coenzyme A + TG(14:0/20:4(5Z,8Z,11Z,14Z)/22:4(7Z,10Z,13Z,16Z)); enzyme: Diacylglycerol O-acyltransferase (Dgat1)

Linked pathways:
Glycolysis via Dihydroxyacetone phosphate

Proteins:
Glycerol-3-phosphate dehydrogenase [NAD(+)] (Gpd1l, D3ZAP9); Glycerol-3-phosphate acyltransferase 2, mitochondrial (Gpat2, D3ZI76); 1-acylglycerol-3-phosphate O-acyltransferase 1; Lipin 2; Diacylglycerol O-acyltransferase 1 (Dgat1, Q9ERM3)

Metabolites:
Adrenoyl-CoA; Arachidonyl-CoA; Coenzyme A; DG(14:0/20:4(5Z,8Z,11Z,14Z)/0:0); Dihydroxyacetone phosphate; Glycerol 3-phosphate; Hydrogen Ion; LPA(14:0/0:0); NAD; NADH; PA(14:0/20:4(5Z,8Z,11Z,14Z)); Phosphate; TG(14:0/20:4(5Z,8Z,11Z,14Z)/22:4(7Z,10Z,13Z,16Z)); Tetradecanoyl-CoA; Water

Description:
A triglyceride (TG, triacylglycerol, TAG, or triacylglyceride) is an ester derived from glycerol and three fatty acids. Triglycerides are the main constituents of body fat in humans and other animals, as well as vegetable fat. They are also present in the blood to enable the bidirectional transference of adipose fat and blood glucose from the liver, and are a major component of human skin oils (Wikipedia). De novo biosynthesis of triglycerides is also known as the phosphatidic acid pathway, and it is mainly associated with the liver and adipose tissue. All membrane-localized enzymes are coloured dark green in the image. First, dihydroxyacetone phosphate (or glycerone phosphate) from glycolysis is used by the cytosolic enzyme glycerol-3-phosphate dehydrogenase [NAD(+)] to synthesize sn-glycerol 3-phosphate. Second, the mitochondrial outer membrane enzyme glycerol-3-phosphate acyltransferase esterifies an acyl-group to the sn-1 position of sn-glycerol 3-phosphate to form 1-acyl-sn-glycerol 3-phosphate (lysophosphatidic acid or LPA). The next three steps are localized to the endoplasmic reticulum membrane. The enzyme 1-acyl-sn-glycerol-3-phosphate acyltransferase converts LPA into phosphatidic acid (1,2-diacyl-sn-glycerol 3-phosphate) by esterifying an acyl-group to the sn-2 position of the glycerol backbone. Next, magnesium-dependent phosphatidate phosphatase catalyzes the conversion of phosphatidic acid into diacylglycerol. Last, the enzyme diacylglycerol O-acyltransferase synthesizes triacylglycerol from diacylglycerol and a fatty acyl-CoA.